# Cardiolipin Biosynthesis CL(14:0/i-14:0/i-17:0/i-17:0) (SMP0203237)

Organism: Homo sapiens
Category: Metabolite Pathway / Metabolic

## Reactions among these elements
1. Dihydroxyacetone phosphate + NADH => Glycerol 3-phosphate + NAD; enzyme: Glycerol-3-phosphate dehydrogenase [NAD(+)], cytoplasmic (GPD1)
2. Tetradecanoyl-CoA  + Glycerol 3-phosphate => Coenzyme A + LysoPA(14:0/0:0); enzyme: Glycerol-3-phosphate acyltransferase (GPAM), glycerol-3-phosphate acyltransferase

## Proteins
Glycerol-3-phosphate dehydrogenase [NAD(+)], cytoplasmic (GPD1, P21695); 1-Acyl-sn-glycerol-3-phosphate acyltransferase epsilon (AGPAT5, Q9NUQ2); Phosphatidate cytidylyltransferase 2 (CDS2, O95674); CDP-diacylglycerol--glycerol-3-phosphate 3-phosphatidyltransferase, mitochondrial (PGS1, Q32NB8); Phosphatidylglycerophosphatase and protein-tyrosine phosphatase 1 (PTPMT1, Q8WUK0); Cardiolipin synthase (CRLS1, Q9UJA2); Glycerol-3-phosphate acyltransferase

## Genes in the diagram
GPAM

## Metabolites
CDP-DG(i-17:0/i-17:0); Coenzyme A; Cytidine monophosphate; Cytidine triphosphate; Dihydroxyacetone phosphate; Glycerol 3-phosphate; Hydrogen Ion; Isotetradecanoyl-CoA; LysoPA(14:0/0:0); NAD; NADH; PG(16:0/16:0); Phosphate; Pyrophosphate; Tetradecanoyl-CoA ; Water

## Summary
Cardiolipin (CL) is an important component of the inner mitochondrial membrane where it constitutes about 20% of the total lipid composition. It is essential for the optimal function of numerous enzymes that are involved in mitochondrial energy metabolism (Wikipedia). Cardiolipin biosynthesis occurs mainly in the mitochondria, but there also exists an alternative synthesis route for CDP-diacylglycerol that takes place in the endoplasmic reticulum. This second route may supplement this pathway. All membrane-localized enzymes are coloured dark green in the image. First, dihydroxyacetone phosphate (or glycerone phosphate) from glycolysis is used by the cytosolic enzyme glycerol-3-phosphate dehydrogenase [NAD(+)] to synthesize sn-glycerol 3-phosphate. Second, the mitochondrial outer membrane enzyme glycerol-3-phosphate acyltransferase esterifies an acyl-group to the sn-1 position of sn-glycerol 3-phosphate to form 1-acyl-sn-glycerol 3-phosphate (lysophosphatidic acid or LPA). Third, the enzyme 1-acyl-sn-glycerol-3-phosphate acyltransferase converts LPA into phosphatidic acid (PA or 1,2-diacyl-sn-glycerol 3-phosphate) by esterifying an acyl-group to the sn-2 position of the glycerol backbone. PA is then transferred to the inner mitochondrial membrane to continue cardiolipin synthesis. Fourth, magnesium-dependent phosphatidate cytidylyltransferase catalyzes the conversion of PA into CDP-diacylglycerol. Fifth, CDP-diacylglycerol--glycerol-3-phosphate 3-phosphatidyltransferase synthesizes phosphatidylglycerophosphate (PGP). Sixth, phosphatidylglycerophosphatase and protein-tyrosine phosphatase dephosphorylates PGP to form phosphatidylglycerol (PG). Last, cardiolipin synthase catalyzes the synthesis of cardiolipin by transferring a phosphatidyl group from a second CDP-diacylglycerol to PG. It requires a divalent metal cation cofactor.

## References
PMID 16678169, PMID 21173190, PMID 22409430, PMID 18238778, PMID 16460752, PMID 24549054, PMID 7772607, PMID 14702039, PMID 17974005